Organism: Homo sapiens
Category: Metabolic

Description
A triglyceride (TG, triacylglycerol, TAG, or triacylglyceride) is an ester derived from glycerol and three fatty acids. Triglycerides are the main constituents of body fat in humans and other animals, as well as vegetable fat. They are also present in the blood to enable the bidirectional transference of adipose fat and blood glucose from the liver, and are a major component of human skin oils. (Wikipedia) De novo biosynthesis of triglycerides is also known as the phosphatidic acid pathway, and it is mainly associated with the liver and adipose tissue. All membrane-localized enzymes are coloured dark green in the image. First, dihydroxyacetone phosphate (or glycerone phosphate) from glycolysis is used by the cytosolic enzyme glycerol-3-phosphate dehydrogenase [NAD(+)] to synthesize sn-glycerol 3-phosphate. Second, the mitochondrial outer membrane enzyme glycerol-3-phosphate acyltransferase esterifies an acyl-group to the sn-1 position of sn-glycerol 3-phosphate to form 1-acyl-sn-glycerol 3-phosphate (lysophosphatidic acid or LPA). The next three steps are localized to the endoplasmic reticulum membrane. The enzyme 1-acyl-sn-glycerol-3-phosphate acyltransferase converts LPA into phosphatidic acid (1,2-diacyl-sn-glycerol 3-phosphate) by esterifying an acyl-group to the sn-2 position of the glycerol backbone. Next, magnesium-dependent phosphatidate phosphatase catalyzes the conversion of phosphatidic acid into diacylglycerol. Last, the enzyme diacylglycerol O-acyltransferase synthesizes triacylglycerol from diacylglycerol and a fatty acyl-CoA.

Reactions
1. NADH + Dihydroxyacetone phosphate + Hydrogen Ion => NAD + Glycerol 3-phosphate; enzyme: Glycerol-3-phosphate dehydrogenase [NAD(+)], cytoplasmic (GPD1)
2. Anteisopentacosanoyl-CoA + Glycerol 3-phosphate => Coenzyme A + LPA(a-25:0/0:0); enzyme: Glycerol-3-phosphate acyltransferase 1, mitochondrial (GPAM)
3. LPA(a-25:0/0:0) + Palmityl-CoA => Coenzyme A + PA(a-25:0/16:0); enzyme: 1-acyl-sn-glycerol-3-phosphate acyltransferase alpha (AGPAT1)
4. PA(a-25:0/16:0) + Water => DG(a-25:0/16:0/0:0) + Phosphate; enzyme: Phosphatidate phosphatase LPIN1 (LPIN1)
5. DG(a-25:0/16:0/0:0) + Isotridecanoyl-CoA => TG(a-25:0/16:0/i-13:0) + Coenzyme A; enzyme: Diacylglycerol O-acyltransferase 1 (DGAT1)

Linked pathways
Glycolysis via Dihydroxyacetone phosphate

Proteins
Glycerol-3-phosphate acyltransferase 1, mitochondrial (GPAM, Q9HCL2); Glycerol-3-phosphate dehydrogenase [NAD(+)], cytoplasmic (GPD1, P21695); 1-acyl-sn-glycerol-3-phosphate acyltransferase alpha (AGPAT1, Q99943); Diacylglycerol O-acyltransferase 1 (DGAT1, O75907); Phosphatidate phosphatase LPIN1 (LPIN1, Q14693)

Metabolites
Anteisopentacosanoyl-CoA; Coenzyme A; DG(a-25:0/16:0/0:0); Dihydroxyacetone phosphate; Glycerol 3-phosphate; Hydrogen Ion; Isotridecanoyl-CoA; LPA(a-25:0/0:0); NAD; NADH; PA(a-25:0/16:0); Palmityl-CoA; Phosphate; TG(a-25:0/16:0/i-13:0); Water

References
PMID 18238778, PMID 21873652, PMID 16214399, PMID 8944226, PMID 24549054, PMID 7772607, PMID 14702039, PMID 17974005

Pathway: De Novo Triacylglycerol Biosynthesis TG(a-25:0/16:0/i-13:0) (SMP0038898, PW039802)